EMBL GEMs Streptomyces paucisporeus CGMCC 4 2025: Propanoate metabolism
Organism: Streptomyces paucisporeus CGMCC 4 2025
3 reactions and 9 genes.
The model file names no subsystems; reactions are grouped by the subsystem or pathway that their identifiers have in BiGG, VMH, KEGG or MetaCyc, so a group may be only a fragment of its pathway.

1. Acetyl-CoA synthase (propionate), EC 6.2.1.17
   ATP + CoA + Propionate (n-C3:0) => AMP + Propanoyl-CoA + Diphosphate  (cytosol)
   Genes: WP_073495772.1 or WP_073496139.1 or WP_073500263.1

2. Propionyl-CoA carboxylase, EC 6.4.1.3
   ATP + Bicarbonate + Propanoyl-CoA => ADP + H+ + (S)-Methylmalonyl-CoA + Phosphate  (cytosol)
   Genes: WP_079190370.1 or (WP_073492773.1 and WP_079189888.1) or (WP_073493764.1 and WP_073499953.1) or (WP_073499953.1 and WP_079189888.1)

3. (S)-Methylmalonate semialdehyde:NAD+ oxidoreductase (CoA-propanoylating), EC 1.2.1.27
   CoA + NAD+ + (S)-Methylmalonate semialdehyde => CO2 + NADH + Propanoyl-CoA  (cytosol)
   Genes: WP_073500366.1

Genes: WP_073495772.1, WP_073496139.1, WP_073500263.1, WP_073500366.1, WP_079190370.1, WP_073492773.1, WP_079189888.1, WP_073493764.1, WP_073499953.1